Organism: Mus musculus
Category: Metabolic

## Reactions and transport
1. NADH + Dihydroxyacetone phosphate + Hydrogen Ion => NAD + Glycerol 3-phosphate; catalysed by Glycerol-3-phosphate dehydrogenase [NAD(+)], cytoplasmic (Gpd1)
2. alpha-Linolenoyl-CoA + Glycerol 3-phosphate => Coenzyme A + LPA(18:3(9Z,12Z,15Z)/0:0); catalysed by Glycerol-3-phosphate acyltransferase 1, mitochondrial (Gpam)
3. Transport: LPA(18:3(9Z,12Z,15Z)/0:0) [Mitochondrial Outer Membrane] => LPA(18:3(9Z,12Z,15Z)/0:0) [Endoplasmic Reticulum Membrane]
4. Arachidonyl-CoA + LPA(18:3(9Z,12Z,15Z)/0:0) => Coenzyme A + PA(18:3(9Z,12Z,15Z)/20:4(5Z,8Z,11Z,14Z)); catalysed by 1-acyl-sn-glycerol-3-phosphate acyltransferase beta (Agpat2)
5. Water + PA(18:3(9Z,12Z,15Z)/20:4(5Z,8Z,11Z,14Z)) => DG(18:3(9Z,12Z,15Z)/20:4(5Z,8Z,11Z,14Z)/0:0) + Phosphate; catalysed by Phosphatidate phosphatase LPIN1 (Lpin1)
6. DG(18:3(9Z,12Z,15Z)/20:4(5Z,8Z,11Z,14Z)/0:0) + Eicosatetraenoyl-CoA => Coenzyme A + TG(18:3(9Z,12Z,15Z)/20:4(5Z,8Z,11Z,14Z)/20:4(8Z,11Z,14Z,17Z)); catalysed by Diacylglycerol O-acyltransferase 1 (Dgat1)

## Linked pathways
Glycolysis via Dihydroxyacetone phosphate

## Proteins
Diacylglycerol O-acyltransferase 1 (Dgat1, Q9Z2A7); Glycerol-3-phosphate acyltransferase 1, mitochondrial (Gpam, Q61586); Phosphatidate phosphatase LPIN1 (Lpin1, Q91ZP3); 1-acyl-sn-glycerol-3-phosphate acyltransferase beta (Agpat2, Q8K3K7); Glycerol-3-phosphate dehydrogenase [NAD(+)], cytoplasmic (Gpd1, P13707)

## Metabolites
Arachidonyl-CoA; Coenzyme A; DG(18:3(9Z,12Z,15Z)/20:4(5Z,8Z,11Z,14Z)/0:0); Dihydroxyacetone phosphate; Eicosatetraenoyl-CoA; Glycerol 3-phosphate; Hydrogen Ion; LPA(18:3(9Z,12Z,15Z)/0:0); NAD; NADH; PA(18:3(9Z,12Z,15Z)/20:4(5Z,8Z,11Z,14Z)); Phosphate; TG(18:3(9Z,12Z,15Z)/20:4(5Z,8Z,11Z,14Z)/20:4(8Z,11Z,14Z,17Z)); Water; alpha-Linolenoyl-CoA

## Summary
A triglyceride (TG, triacylglycerol, TAG, or triacylglyceride) is an ester derived from glycerol and three fatty acids. Triglycerides are the main constituents of body fat in humans and other animals, as well as vegetable fat. They are also present in the blood to enable the bidirectional transference of adipose fat and blood glucose from the liver, and are a major component of human skin oils (Wikipedia). De novo biosynthesis of triglycerides is also known as the phosphatidic acid pathway, and it is mainly associated with the liver and adipose tissue. All membrane-localized enzymes are coloured dark green in the image. First, dihydroxyacetone phosphate (or glycerone phosphate) from glycolysis is used by the cytosolic enzyme glycerol-3-phosphate dehydrogenase [NAD(+)] to synthesize sn-glycerol 3-phosphate. Second, the mitochondrial outer membrane enzyme glycerol-3-phosphate acyltransferase esterifies an acyl-group to the sn-1 position of sn-glycerol 3-phosphate to form 1-acyl-sn-glycerol 3-phosphate (lysophosphatidic acid or LPA). The next three steps are localized to the endoplasmic reticulum membrane. The enzyme 1-acyl-sn-glycerol-3-phosphate acyltransferase converts LPA into phosphatidic acid (1,2-diacyl-sn-glycerol 3-phosphate) by esterifying an acyl-group to the sn-2 position of the glycerol backbone. Next, magnesium-dependent phosphatidate phosphatase catalyzes the conversion of phosphatidic acid into diacylglycerol. Last, the enzyme diacylglycerol O-acyltransferase synthesizes triacylglycerol from diacylglycerol and a fatty acyl-CoA.

Pathway: De Novo Triacylglycerol Biosynthesis TG(18:3(9Z,12Z,15Z)/20:4(5Z,8Z,11Z,14Z)/20:4(8Z,11Z,14Z,17Z)) (SMP0067186, PW068196)